Vitamin B6 metabolism in Helicobacter pylori GAM249T
Subsystem of AGORA2 Helicobacter pylori GAM249T, a genome-scale metabolic model of Helicobacter pylori GAM249T, version 2.01. It holds 12 reactions and 13 genes.
Reactions are grouped by the subsystem they have in other AGORA2 strains.

- D-Erythrose 4-phosphate + H2O + NAD+ <-> 4-Phospho-D-erythronate + 2 H+ + NADH in the cytoplasm. Erythrose 4-phosphate dehydrogenase (EC 1.2.1.72), encoded by 1159038.3.1109.peg or 1159038.3.1527.peg.
- 4-Phospho-D-erythronate + NAD+ <-> H+ + NADH + 2-Oxo-3-hydroxy-4-phosphobutanoate in the cytoplasm. Erythronate 4-phosphate (4per) dehydrogenase (EC 1.1.1.290), encoded by 1159038.3.210_4.peg or 1159038.3.423_4.peg.
- L-glutamate + 2-Oxo-3-hydroxy-4-phosphobutanoate <-> 2-Oxoglutarate + O-Phospho-4-hydroxy-L-threonine in the cytoplasm. O-Phospho-4-hydroxy-L-threonine:2-oxoglutarate aminotransferase (EC 2.6.1.52), encoded by 1159038.3.949.peg.
- H2O + O-Phospho-4-hydroxy-L-threonine -> 4-Hydroxy-L-threonine + phosphate in the cytoplasm. 4-Hydroxy-L-threonine synthase (EC 4.2.3.1), encoded by WP_001948391.1 or HMPREF1410_RS05535.
- NAD+ + O-Phospho-4-hydroxy-L-threonine <-> 2-Amino-3-oxo-4-phosphonooxybutyrate + H+ + NADH in the cytoplasm. NAD-dependent threonine 4-phosphate dehydrogenase (EC 1.1.1.262), encoded by 1159038.3.533_6.peg.
- 2-Amino-3-oxo-4-phosphonooxybutyrate + H+ -> 3-Amino-2-oxopropyl phosphate + CO2 in the cytoplasm. 4-hydroxythreonine-4-phosphate dehydrogenase (EC 1.1.1.262), encoded by HMPREF1410_RS06095 or WP_001948476.1.
- 3-Amino-2-oxopropyl phosphate + 1-deoxy-D-xylulose 5-phosphate -> 2 H2O + H+ + Pyridoxine 5-phosphate + phosphate in the cytoplasm. pyridoxine 5-phosphate synthase (EC 2.6.99.2), encoded by 1159038.3.534.peg.
- NAD+ + O-Phospho-4-hydroxy-L-threonine <-> 3-Amino-2-oxopropyl phosphate + CO2 + NADH in the cytoplasm. 4-(phosphonooxy)threonine:NAD oxidoreductase, encoded by HMPREF1410_RS06095 or WP_001948476.1.
- ATP + Pyridoxamine -> ADP + H+ + Pyridoxamine 5-phosphate in the cytoplasm. Pyridoxamine Kinase (EC 2.7.1.35), encoded by WP_000261682.1 or HMPREF1410_RS09270.
- ATP + Pyridoxine -> ADP + H+ + Pyridoxine 5-phosphate in the cytoplasm. Pyridoxine Kinase (EC 2.7.1.35), encoded by WP_000261682.1 or HMPREF1410_RS09270.
- O2 + Pyridoxine -> Hydrogen peroxide + Pyridoxal in the cytoplasm. Pyridoxine:Oxygen Oxidoreductase (Deaminating) irreversible, no gene assigned.
- ATP + Pyridoxal -> ADP + H+ + Pyridoxal 5-phosphate in the cytoplasm. Pyridoxal Kinase (EC 2.7.1.35), encoded by WP_000261682.1 or HMPREF1410_RS09270.